Cardiolipin Biosynthesis CL(22:5(4Z,7Z,10Z,13Z,16Z)/22:5(7Z,10Z,13Z,16Z,19Z)/22:5(7Z,10Z,13Z,16Z,19Z)/14:0) (SMP0255332)

Organism: Homo sapiens
Category: Metabolite Pathway / Metabolic

Summary
Cardiolipin (CL) is an important component of the inner mitochondrial membrane where it constitutes about 20% of the total lipid composition. It is essential for the optimal function of numerous enzymes that are involved in mitochondrial energy metabolism (Wikipedia). Cardiolipin biosynthesis occurs mainly in the mitochondria, but there also exists an alternative synthesis route for CDP-diacylglycerol that takes place in the endoplasmic reticulum. This second route may supplement this pathway. All membrane-localized enzymes are coloured dark green in the image. First, dihydroxyacetone phosphate (or glycerone phosphate) from glycolysis is used by the cytosolic enzyme glycerol-3-phosphate dehydrogenase [NAD(+)] to synthesize sn-glycerol 3-phosphate. Second, the mitochondrial outer membrane enzyme glycerol-3-phosphate acyltransferase esterifies an acyl-group to the sn-1 position of sn-glycerol 3-phosphate to form 1-acyl-sn-glycerol 3-phosphate (lysophosphatidic acid or LPA). Third, the enzyme 1-acyl-sn-glycerol-3-phosphate acyltransferase converts LPA into phosphatidic acid (PA or 1,2-diacyl-sn-glycerol 3-phosphate) by esterifying an acyl-group to the sn-2 position of the glycerol backbone. PA is then transferred to the inner mitochondrial membrane to continue cardiolipin synthesis. Fourth, magnesium-dependent phosphatidate cytidylyltransferase catalyzes the conversion of PA into CDP-diacylglycerol. Fifth, CDP-diacylglycerol--glycerol-3-phosphate 3-phosphatidyltransferase synthesizes phosphatidylglycerophosphate (PGP). Sixth, phosphatidylglycerophosphatase and protein-tyrosine phosphatase dephosphorylates PGP to form phosphatidylglycerol (PG). Last, cardiolipin synthase catalyzes the synthesis of cardiolipin by transferring a phosphatidyl group from a second CDP-diacylglycerol to PG. It requires a divalent metal cation cofactor.

References
PMID 16678169, PMID 21173190, PMID 22409430, PMID 18238778, PMID 24549054, PMID 7772607, PMID 14702039, PMID 17974005